bg11-EX_photon_e:706.676-11_a_sunrise_30Context_Model (extrevaro/e-merlin): Exchange and demand reactions
Organism: an organism or community that the file does not name
19 reactions.

Boundary reactions, extracellular space, enters the system: Light.
Boundary reactions, extracellular space, both ways: Calcium; Co2+; H+; H2O; O2; CO2; Nitrate; Potassium; Sulfate; Phosphate; Molybdate; Iron (Fe3+); Fe2+; Sodium; Manganese; Magnesium; Copper; Zinc.